# De Novo Triacylglycerol Biosynthesis TG(16:0/22:6(4Z,7Z,10Z,13Z,16Z,19Z)/20:4(8Z,11Z,14Z,17Z)) (SMP0018240, PW019115)

Organism: Homo sapiens
Category: Metabolic

## Steps
1. NADH + Dihydroxyacetone phosphate + Hydrogen Ion => NAD + Glycerol 3-phosphate; catalyst: Glycerol-3-phosphate dehydrogenase [NAD(+)], cytoplasmic (GPD1)
2. Palmityl-CoA + Glycerol 3-phosphate => Coenzyme A + LPA(16:0/0:0); catalyst: Glycerol-3-phosphate acyltransferase 1, mitochondrial (GPAM)
3. Docosahexaenoyl-CoA + LPA(16:0/0:0) => Coenzyme A + PA(16:0/22:6(4Z,7Z,10Z,13Z,16Z,19Z)); catalyst: 1-acyl-sn-glycerol-3-phosphate acyltransferase alpha (AGPAT1)
4. Water + PA(16:0/22:6(4Z,7Z,10Z,13Z,16Z,19Z)) => DG(16:0/22:6(4Z,7Z,10Z,13Z,16Z,19Z)/0:0) + Phosphate; catalyst: Phosphatidate phosphatase LPIN1 (LPIN1)
5. DG(16:0/22:6(4Z,7Z,10Z,13Z,16Z,19Z)/0:0) + Eicosatetraenoyl-CoA => Coenzyme A + TG(16:0/22:6(4Z,7Z,10Z,13Z,16Z,19Z)/20:4(8Z,11Z,14Z,17Z)); catalyst: Diacylglycerol O-acyltransferase 1 (DGAT1)

## Linked pathways
Glycolysis via Dihydroxyacetone phosphate

## Proteins
Glycerol-3-phosphate acyltransferase 1, mitochondrial (GPAM, Q9HCL2); Glycerol-3-phosphate dehydrogenase [NAD(+)], cytoplasmic (GPD1, P21695); 1-acyl-sn-glycerol-3-phosphate acyltransferase alpha (AGPAT1, Q99943); Diacylglycerol O-acyltransferase 1 (DGAT1, O75907); Phosphatidate phosphatase LPIN1 (LPIN1, Q14693)

## Metabolites
Coenzyme A; DG(16:0/22:6(4Z,7Z,10Z,13Z,16Z,19Z)/0:0); Dihydroxyacetone phosphate; Docosahexaenoyl-CoA; Eicosatetraenoyl-CoA; Glycerol 3-phosphate; Hydrogen Ion; LPA(16:0/0:0); NAD; NADH; PA(16:0/22:6(4Z,7Z,10Z,13Z,16Z,19Z)); Palmityl-CoA; Phosphate; TG(16:0/22:6(4Z,7Z,10Z,13Z,16Z,19Z)/20:4(8Z,11Z,14Z,17Z)); Water

## Description
A triglyceride (TG, triacylglycerol, TAG, or triacylglyceride) is an ester derived from glycerol and three fatty acids. Triglycerides are the main constituents of body fat in humans and other animals, as well as vegetable fat. They are also present in the blood to enable the bidirectional transference of adipose fat and blood glucose from the liver, and are a major component of human skin oils. (Wikipedia) De novo biosynthesis of triglycerides is also known as the phosphatidic acid pathway, and it is mainly associated with the liver and adipose tissue. All membrane-localized enzymes are coloured dark green in the image. First, dihydroxyacetone phosphate (or glycerone phosphate) from glycolysis is used by the cytosolic enzyme glycerol-3-phosphate dehydrogenase [NAD(+)] to synthesize sn-glycerol 3-phosphate. Second, the mitochondrial outer membrane enzyme glycerol-3-phosphate acyltransferase esterifies an acyl-group to the sn-1 position of sn-glycerol 3-phosphate to form 1-acyl-sn-glycerol 3-phosphate (lysophosphatidic acid or LPA). The next three steps are localized to the endoplasmic reticulum membrane. The enzyme 1-acyl-sn-glycerol-3-phosphate acyltransferase converts LPA into phosphatidic acid (1,2-diacyl-sn-glycerol 3-phosphate) by esterifying an acyl-group to the sn-2 position of the glycerol backbone. Next, magnesium-dependent phosphatidate phosphatase catalyzes the conversion of phosphatidic acid into diacylglycerol. Last, the enzyme diacylglycerol O-acyltransferase synthesizes triacylglycerol from diacylglycerol and a fatty acyl-CoA.

## References
PMID 18238778, PMID 21873652, PMID 16214399, PMID 8944226, PMID 24549054, PMID 7772607, PMID 14702039, PMID 17974005